Reactions with no subsystem in an organism or community that the file does not name (part 4 of 4)
Subsystem of allOutput (diCenzo-GC/Rhizobium_review_article), a genome-scale metabolic model of an organism or community that the file does not name. It holds 245 reactions and 227 genes.

181. (R)-3-hydroxy-octadecanoyl-ACP dehydratase VLCFA (rxnVLCFA32)
   3-Hydroxyoctodecanoyl-ACP ⇌ H2O + trans-Octodec-2-enoyl-ACP  (cytosol)
   Genes: smc04277 or smc02092
   Note: PROTEIN_ASSOCIATION:(Smc04277 or FabZ);KEGG_RID:R10208;PROTEIN_CLASS:4.2.1.59;SUPPORT_LEVEL:Experimental but incomplete;REFERENCES:Haag et al 2011; This study;Smc04277 appears quite important for VLCA biosynthesis but is not absolutely essential.  It was suggested that this is due to some complementation by FabZ (Haag et al 2011), but has not been experimentally tested.

182. trans-Octadec-2-enoyl-ACP reductase VLCFA (rxnVLCFA33)
   NADH + H+ + trans-Octodec-2-enoyl-ACP → NAD + Octadecanoyl-ACP  (cytosol)
   Genes: smc00005
   Note: PROTEIN_ASSOCIATION:FabI1;KEGG_RID:R01403;PROTEIN_CLASS:1.3.1.9;SUPPORT_LEVEL:Experimental but incomplete;REFERENCES:This study;There are two fabI genes in S. meliloti, and in this TnSeq data, both appeared essential suggesting they likely have separate functions.  As fabI2 is located next to fabB and fabA, we predict that FabI2 functions as the general enzyme associated with this reaction, while FabI1 is involved in very long chain fatty acid biosynthesis.

183. 3-oxo-C20-ACP synthase VLCFA (rxnVLCFA34)
   H+ + Malonyl-acyl-carrierprotein- + Octadecanoyl-ACP → CO2 + ACP + 3 Oxo C20 ACPXL  (cytosol)
   Genes: smc04273 and smc04275
   Note: PROTEIN_ASSOCIATION:(Smc04273 and FabF2);KEGG_RID:R02768;PROTEIN_CLASS:2.3.1.179;SUPPORT_LEVEL:Experimental but incomplete;REFERENCES:Haag et al 2011; This study;Both of these proteins are expected to have the same protein function, yet both appear essential for VLCA biosynthesis.  It is therefore likely that they have different substrate affinities.  However, as this has not been studied, both proteins have been added to all reactions and an 'AND' statement used, even though it is likely that both are not required for each reaction

184. 3-oxo-C20-ACP dehydrogenase VLCFA (rxnVLCFA35)
   NADP + 3 Hydroxy C20 ACPXL ⇌ NADPH + H+ + 3 Oxo C20 ACPXL  (cytosol)
   Genes: smc04270
   Note: PROTEIN_ASSOCIATION:AdhA2;KEGG_RID:R02767;PROTEIN_CLASS:1.1.1.100;SUPPORT_LEVEL:Experimental;REFERENCES:Haag et al 2011; This study

185. (R)-3-hydroxy-C20-ACP dehydratase VLCFA (rxnVLCFA36)
   3 Hydroxy C20 ACPXL ⇌ H2O + trans C20 2 enoyl ACPXL  (cytosol)
   Genes: smc04277 or smc02092
   Note: PROTEIN_ASSOCIATION:(Smc04277 or FabZ);KEGG_RID:R10208;PROTEIN_CLASS:4.2.1.59;SUPPORT_LEVEL:Experimental but incomplete;REFERENCES:Haag et al 2011; This study;Smc04277 appears quite important for VLCA biosynthesis but is not absolutely essential.  It was suggested that this is due to some complementation by FabZ (Haag et al 2011), but has not been experimentally tested.

186. trans-C20-2-enoyl-ACP reductase VLCFA (rxnVLCFA37)
   NADH + H+ + trans C20 2 enoyl ACPXL → NAD + C20 ACPXL  (cytosol)
   Genes: smc00005
   Note: PROTEIN_ASSOCIATION:FabI1;KEGG_RID:R01403;PROTEIN_CLASS:1.3.1.9;SUPPORT_LEVEL:Experimental but incomplete;REFERENCES:This study;There are two fabI genes in S. meliloti, and in this TnSeq data, both appeared essential suggesting they likely have separate functions.  As fabI2 is located next to fabB and fabA, we predict that FabI2 functions as the general enzyme associated with this reaction, while FabI1 is involved in very long chain fatty acid biosynthesis.

187. 3-oxo-C22-ACP synthase VLCFA (rxnVLCFA38)
   H+ + Malonyl-acyl-carrierprotein- + C20 ACPXL → CO2 + ACP + 3 Oxo C22 ACPXL  (cytosol)
   Genes: smc04273 and smc04275
   Note: PROTEIN_ASSOCIATION:(Smc04273 and FabF2);KEGG_RID:R02768;PROTEIN_CLASS:2.3.1.179;SUPPORT_LEVEL:Experimental but incomplete;REFERENCES:Haag et al 2011; This study;Both of these proteins are expected to have the same protein function, yet both appear essential for VLCA biosynthesis.  It is therefore likely that they have different substrate affinities.  However, as this has not been studied, both proteins have been added to all reactions and an 'AND' statement used, even though it is likely that both are not required for each reaction

188. 3-oxo-C22-ACP dehydrogenase VLCFA (rxnVLCFA39)
   NADP + 3 Hydroxy C22 ACPXL ⇌ NADPH + H+ + 3 Oxo C22 ACPXL  (cytosol)
   Genes: smc04270
   Note: PROTEIN_ASSOCIATION:AdhA2;KEGG_RID:R02767;PROTEIN_CLASS:1.1.1.100;SUPPORT_LEVEL:Experimental;REFERENCES:Haag et al 2011; This study

189. (R)-3-hydroxy-C22-ACP dehydratase VLCFA (rxnVLCFA40)
   3 Hydroxy C22 ACPXL ⇌ H2O + trans C22 2 enoyl ACPXL  (cytosol)
   Genes: smc04277 or smc02092
   Note: PROTEIN_ASSOCIATION:(Smc04277 or FabZ);KEGG_RID:R10208;PROTEIN_CLASS:4.2.1.59;SUPPORT_LEVEL:Experimental but incomplete;REFERENCES:Haag et al 2011; This study;Smc04277 appears quite important for VLCA biosynthesis but is not absolutely essential.  It was suggested that this is due to some complementation by FabZ (Haag et al 2011), but has not been experimentally tested.

190. trans-C22-2-enoyl-ACP reductase VLCFA (rxnVLCFA41)
   NADH + H+ + trans C22 2 enoyl ACPXL → NAD + C22 ACPXL  (cytosol)
   Genes: smc00005
   Note: PROTEIN_ASSOCIATION:FabI1;KEGG_RID:R01403;PROTEIN_CLASS:1.3.1.9;SUPPORT_LEVEL:Experimental but incomplete;REFERENCES:This study;There are two fabI genes in S. meliloti, and in this TnSeq data, both appeared essential suggesting they likely have separate functions.  As fabI2 is located next to fabB and fabA, we predict that FabI2 functions as the general enzyme associated with this reaction, while FabI1 is involved in very long chain fatty acid biosynthesis.

191. 3-oxo-C24-ACP synthase VLCFA (rxnVLCFA42)
   H+ + Malonyl-acyl-carrierprotein- + C22 ACPXL → CO2 + ACP + 3 Oxo C24 ACPXL  (cytosol)
   Genes: smc04273 and smc04275
   Note: PROTEIN_ASSOCIATION:(Smc04273 and FabF2);KEGG_RID:R02768;PROTEIN_CLASS:2.3.1.179;SUPPORT_LEVEL:Experimental but incomplete;REFERENCES:Haag et al 2011; This study;Both of these proteins are expected to have the same protein function, yet both appear essential for VLCA biosynthesis.  It is therefore likely that they have different substrate affinities.  However, as this has not been studied, both proteins have been added to all reactions and an 'AND' statement used, even though it is likely that both are not required for each reaction

192. 3-oxo-C24-ACP dehydrogenase VLCFA (rxnVLCFA43)
   NADP + 3 Hydroxy C24 ACPXL ⇌ NADPH + H+ + 3 Oxo C24 ACPXL  (cytosol)
   Genes: smc04270
   Note: PROTEIN_ASSOCIATION:AdhA2;KEGG_RID:R02767;PROTEIN_CLASS:1.1.1.100;SUPPORT_LEVEL:Experimental;REFERENCES:Haag et al 2011; This study

193. (R)-3-hydroxy-C24-ACP dehydratase VLCFA (rxnVLCFA44)
   3 Hydroxy C24 ACPXL ⇌ H2O + trans C24 2 enoyl ACPXL  (cytosol)
   Genes: smc04277 or smc02092
   Note: PROTEIN_ASSOCIATION:(Smc04277 or FabZ);KEGG_RID:R10208;PROTEIN_CLASS:4.2.1.59;SUPPORT_LEVEL:Experimental but incomplete;REFERENCES:Haag et al 2011; This study;Smc04277 appears quite important for VLCA biosynthesis but is not absolutely essential.  It was suggested that this is due to some complementation by FabZ (Haag et al 2011), but has not been experimentally tested.

194. trans-C24-2-enoyl-ACP reductase VLCFA (rxnVLCFA45)
   NADH + H+ + trans C24 2 enoyl ACPXL → NAD + C24 ACPXL  (cytosol)
   Genes: smc00005
   Note: PROTEIN_ASSOCIATION:FabI1;KEGG_RID:R01403;PROTEIN_CLASS:1.3.1.9;SUPPORT_LEVEL:Experimental but incomplete;REFERENCES:This study;There are two fabI genes in S. meliloti, and in this TnSeq data, both appeared essential suggesting they likely have separate functions.  As fabI2 is located next to fabB and fabA, we predict that FabI2 functions as the general enzyme associated with this reaction, while FabI1 is involved in very long chain fatty acid biosynthesis.

195. 3-oxo-C26-ACP synthase VLCFA (rxnVLCFA46)
   H+ + Malonyl-acyl-carrierprotein- + C24 ACPXL → CO2 + ACP + 3 Oxo C26 ACPXL  (cytosol)
   Genes: smc04273 and smc04275
   Note: PROTEIN_ASSOCIATION:(Smc04273 and FabF2);KEGG_RID:R02768;PROTEIN_CLASS:2.3.1.179;SUPPORT_LEVEL:Experimental but incomplete;REFERENCES:Haag et al 2011; This study;Both of these proteins are expected to have the same protein function, yet both appear essential for VLCA biosynthesis.  It is therefore likely that they have different substrate affinities.  However, as this has not been studied, both proteins have been added to all reactions and an 'AND' statement used, even though it is likely that both are not required for each reaction

196. 3-oxo-C26-ACP dehydrogenase VLCFA (rxnVLCFA47)
   NADP + 3 Hydroxy C26 ACPXL ⇌ NADPH + H+ + 3 Oxo C26 ACPXL  (cytosol)
   Genes: smc04270
   Note: PROTEIN_ASSOCIATION:AdhA2;KEGG_RID:R02767;PROTEIN_CLASS:1.1.1.100;SUPPORT_LEVEL:Experimental;REFERENCES:Haag et al 2011; This study

197. (R)-3-hydroxy-C26-ACP dehydratase VLCFA (rxnVLCFA48)
   3 Hydroxy C26 ACPXL ⇌ H2O + trans C26 2 enoyl ACPXL  (cytosol)
   Genes: smc04277 or smc02092
   Note: PROTEIN_ASSOCIATION:(Smc04277 or FabZ);KEGG_RID:R10208;PROTEIN_CLASS:4.2.1.59;SUPPORT_LEVEL:Experimental but incomplete;REFERENCES:Haag et al 2011; This study;Smc04277 appears quite important for VLCA biosynthesis but is not absolutely essential.  It was suggested that this is due to some complementation by FabZ (Haag et al 2011), but has not been experimentally tested.

198. trans-C26-2-enoyl-ACP reductase VLCFA (rxnVLCFA49)
   NADH + H+ + trans C26 2 enoyl ACPXL → NAD + C26 ACPXL  (cytosol)
   Genes: smc00005
   Note: PROTEIN_ASSOCIATION:FabI1;KEGG_RID:R01403;PROTEIN_CLASS:1.3.1.9;SUPPORT_LEVEL:Experimental but incomplete;REFERENCES:This study;There are two fabI genes in S. meliloti, and in this TnSeq data, both appeared essential suggesting they likely have separate functions.  As fabI2 is located next to fabB and fabA, we predict that FabI2 functions as the general enzyme associated with this reaction, while FabI1 is involved in very long chain fatty acid biosynthesis.

199. 3-oxo-C28-ACP synthase VLCFA (rxnVLCFA50)
   H+ + Malonyl-acyl-carrierprotein- + C26 ACPXL → CO2 + ACP + 3 Oxo C28 ACPXL  (cytosol)
   Genes: smc04273 and smc04275
   Note: PROTEIN_ASSOCIATION:(Smc04273 and FabF2);KEGG_RID:R02768;PROTEIN_CLASS:2.3.1.179;SUPPORT_LEVEL:Experimental but incomplete;REFERENCES:Haag et al 2011; This study;Both of these proteins are expected to have the same protein function, yet both appear essential for VLCA biosynthesis.  It is therefore likely that they have different substrate affinities.  However, as this has not been studied, both proteins have been added to all reactions and an 'AND' statement used, even though it is likely that both are not required for each reaction

200. 3-oxo-C28-ACP dehydrogenase VLCFA (rxnVLCFA51)
   NADP + 3 Hydroxy C28 ACPXL ⇌ NADPH + H+ + 3 Oxo C28 ACPXL  (cytosol)
   Genes: smc04270
   Note: PROTEIN_ASSOCIATION:AdhA2;KEGG_RID:R02767;PROTEIN_CLASS:1.1.1.100;SUPPORT_LEVEL:Experimental;REFERENCES:Haag et al 2011; This study

201. Sulfoquinovosyldiacylglycerol lipid biosynthesis (32:1) (rxnSL2)
   UDP-6-sulfoquinovose + 1-palmitoleoyl-2-palmitic-sn-glycerol ⇌ UDP + H+ + Sulfoquinovosyl-1-palmitoleoyl-2-palmitic-sn-glycerol  (cytosol)
   Genes: smc04081 and smc03963
   Note: PROTEIN_ASSOCIATION:(SqdD and SqdC);KEGG_RID:R06867;PROTEIN_CLASS:2.4.1.-;SUPPORT_LEVEL:Predicted;REFERENCES:;Prediction is based on sequence similarity and proximity to the SqdB gene known to be involved in sulfolipid biosynthesis (Weissenmayer et al 2000)

202. Overall SL reaction (rxnSL)
   10.1 Sulfoquinovosyl-1-palmitic-2-cis-vaccenoyl + 0.75 Sulfoquinovosyl-1-cis-vaccenoyl-2-palmitoleoyl(cyclopropanated) + 0.75 Sulfoquinovosyl-1-cis-vaccenoyl(cyclopropanated)-2-palmitoleoyl + 3.1 Sulfoquinovosyl-1-cis-vaccenoyl(cyclopropanated)-2-palmitic + 2.3 Sulfoquinovosyl-1-palmitic-2-cis-vaccenoyl(cyclopropanated)-sn-glycerol + 17.8 Sulfoquinovosyl-1-cis-vaccenoyl-2-cis-vaccenoyl-sn-glycerol + 3 Sulfoquinovosyl-1-palmitoleoyl-2-palmitic-sn-glycerol + 10.5 Sulfoquinovosyl-1-cis-vaccenoyl(cyclopropanated)-2-cis-vaccenoyl-sn-glycerol + 0.5 Sulfoquinovosyl-1-cis-vaccenoyl(cyclopropanated)-2-cis-vaccenoyl(cyclopropanated)-sn-glycerol + 10.8 Sulfoquinovosyl-1-cis-vaccenoyl-steric-sn-glycerol + 17.2 Sulfoquinovosyl-1 2-palmitic-sn-glycerol + 1.4 Sulfoquinovosyl-1-cis-vaccenoyl-2-palmitoleoyl + 21.8 Sulfoquinovosyl-1-cis-vaccenoyl-2-palmitic → Total SL lipids  (cytosol)
   Note: PROTEIN_ASSOCIATION:;KEGG_RID:;PROTEIN_CLASS:;SUPPORT_LEVEL:Experimental;REFERENCES:;A reaction to combine the different SLs in the correct ratio (Basconcillo et al 2009b).

203. Sulfoquinovosyldiacylglycerol  biosynthesis (32:0) (rxnSL4)
   UDP-6-sulfoquinovose + 1 2-palmitic-sn-glycerol ⇌ UDP + H+ + Sulfoquinovosyl-1 2-palmitic-sn-glycerol  (cytosol)
   Genes: smc04081 and smc03963
   Note: PROTEIN_ASSOCIATION:(SqdD and SqdC);KEGG_RID:R06867;PROTEIN_CLASS:2.4.1.-;SUPPORT_LEVEL:Predicted;REFERENCES:;Prediction is based on sequence similarity and proximity to the SqdB gene known to be involved in sulfolipid biosynthesis (Weissenmayer et al 2000)

204. Sulfoquinovosyldiacylglycerol  biosynthesis (34:2) (rxnSL6)
   UDP-6-sulfoquinovose + 1-cis-vaccenoyl-2-palmitoleoyl ⇌ UDP + H+ + Sulfoquinovosyl-1-cis-vaccenoyl-2-palmitoleoyl  (cytosol)
   Genes: smc04081 and smc03963
   Note: PROTEIN_ASSOCIATION:(SqdD and SqdC);KEGG_RID:R06867;PROTEIN_CLASS:2.4.1.-;SUPPORT_LEVEL:Predicted;REFERENCES:;Prediction is based on sequence similarity and proximity to the SqdB gene known to be involved in sulfolipid biosynthesis (Weissenmayer et al 2000)

205. SL(C35:2) cyclopropanation (rxnSL11)
   S-Adenosyl-L-methionine + Sulfoquinovosyl-1-cis-vaccenoyl-2-palmitoleoyl → S-Adenosyl-homocysteine + H+ + Sulfoquinovosyl-1-cis-vaccenoyl-2-palmitoleoyl(cyclopropanated)  (cytosol)
   Genes: smc02654
   Note: PROTEIN_ASSOCIATION:Cfa2;KEGG_RID:R03411;PROTEIN_CLASS:2.1.1.79;SUPPORT_LEVEL:Experimental;REFERENCES:Basconcillo et al 2009a

206. SL(C35:2 2) cyclopropanation (rxnSL12)
   S-Adenosyl-L-methionine + Sulfoquinovosyl-1-cis-vaccenoyl-2-palmitoleoyl → S-Adenosyl-homocysteine + H+ + Sulfoquinovosyl-1-cis-vaccenoyl(cyclopropanated)-2-palmitoleoyl  (cytosol)
   Genes: smc02654
   Note: PROTEIN_ASSOCIATION:Cfa2;KEGG_RID:R03411;PROTEIN_CLASS:2.1.1.79;SUPPORT_LEVEL:Experimental;REFERENCES:Basconcillo et al 2009a

207. Sulfoquinovosyldiacylglycerol  biosynthesis (34:1) (rxnSL8)
   UDP-6-sulfoquinovose + 1-cis-vaccenoyl-2-palmitic ⇌ UDP + H+ + Sulfoquinovosyl-1-cis-vaccenoyl-2-palmitic  (cytosol)
   Genes: smc04081 and smc03963
   Note: PROTEIN_ASSOCIATION:(SqdD and SqdC);KEGG_RID:R06867;PROTEIN_CLASS:2.4.1.-;SUPPORT_LEVEL:Predicted;REFERENCES:;Prediction is based on sequence similarity and proximity to the SqdB gene known to be involved in sulfolipid biosynthesis (Weissenmayer et al 2000)

208. SL(C35:1) cyclopropanation (rxnSL13)
   S-Adenosyl-L-methionine + Sulfoquinovosyl-1-cis-vaccenoyl-2-palmitic → S-Adenosyl-homocysteine + H+ + Sulfoquinovosyl-1-cis-vaccenoyl(cyclopropanated)-2-palmitic  (cytosol)
   Genes: smc02654
   Note: PROTEIN_ASSOCIATION:Cfa2;KEGG_RID:R03411;PROTEIN_CLASS:2.1.1.79;SUPPORT_LEVEL:Experimental;REFERENCES:Basconcillo et al 2009a

209. Sulfoquinovosyldiacylglycerol  biosynthesis (34:1 2) (rxnSL10)
   UDP-6-sulfoquinovose + 1-palmitic-2-cis-vaccenoyl ⇌ UDP + H+ + Sulfoquinovosyl-1-palmitic-2-cis-vaccenoyl  (cytosol)
   Genes: smc04081 and smc03963
   Note: PROTEIN_ASSOCIATION:(SqdD and SqdC);KEGG_RID:R06867;PROTEIN_CLASS:2.4.1.-;SUPPORT_LEVEL:Predicted;REFERENCES:;Prediction is based on sequence similarity and proximity to the SqdB gene known to be involved in sulfolipid biosynthesis (Weissenmayer et al 2000)

210. SL(C37:2) cyclopropanation (rxnSL21)
   S-Adenosyl-L-methionine + Sulfoquinovosyl-1-palmitic-2-cis-vaccenoyl → S-Adenosyl-homocysteine + H+ + Sulfoquinovosyl-1-cis-vaccenoyl(cyclopropanated)-2-cis-vaccenoyl(cyclopropanated)-sn-glycerol  (cytosol)
   Genes: smc02654
   Note: PROTEIN_ASSOCIATION:Cfa2;KEGG_RID:R03411;PROTEIN_CLASS:2.1.1.79;SUPPORT_LEVEL:Experimental;REFERENCES:Basconcillo et al 2009a

211. Sulfoquinovosyldiacylglycerol  biosynthesis (35:2) (rxnSL16)
   UDP-6-sulfoquinovose + 1-palmitic-2-cis-vaccenoyl-sn-glycerol ⇌ UDP + H+ + Sulfoquinovosyl-1-palmitic-2-cis-vaccenoyl-sn-glycerol  (cytosol)
   Genes: smc04081 and smc03963
   Note: PROTEIN_ASSOCIATION:(SqdD and SqdC);KEGG_RID:R06867;PROTEIN_CLASS:2.4.1.-;SUPPORT_LEVEL:Predicted;REFERENCES:;Prediction is based on sequence similarity and proximity to the SqdB gene known to be involved in sulfolipid biosynthesis (Weissenmayer et al 2000)

212. SL(C35:1 2) cyclopropanation (rxnSL17)
   S-Adenosyl-L-methionine + Sulfoquinovosyl-1-palmitic-2-cis-vaccenoyl-sn-glycerol → S-Adenosyl-homocysteine + H+ + Sulfoquinovosyl-1-palmitic-2-cis-vaccenoyl(cyclopropanated)-sn-glycerol  (cytosol)
   Genes: smc02654
   Note: PROTEIN_ASSOCIATION:Cfa2;KEGG_RID:R03411;PROTEIN_CLASS:2.1.1.79;SUPPORT_LEVEL:Experimental;REFERENCES:Basconcillo et al 2009a

213. Sulfoquinovosyldiacylglycerol  biosynthesis (36:2) (rxnSL19)
   UDP-6-sulfoquinovose + 1-cis-vaccenoyl-2-cis-vaccenoyl-sn-glycerol ⇌ UDP + H+ + Sulfoquinovosyl-1-cis-vaccenoyl-2-cis-vaccenoyl-sn-glycerol  (cytosol)
   Genes: smc04081 and smc03963
   Note: PROTEIN_ASSOCIATION:(SqdD and SqdC);KEGG_RID:R06867;PROTEIN_CLASS:2.4.1.-;SUPPORT_LEVEL:Predicted;REFERENCES:;Prediction is based on sequence similarity and proximity to the SqdB gene known to be involved in sulfolipid biosynthesis (Weissenmayer et al 2000)

214. SL(C36:2) cyclopropanation (rxnSL20)
   S-Adenosyl-L-methionine + Sulfoquinovosyl-1-cis-vaccenoyl-2-cis-vaccenoyl-sn-glycerol → S-Adenosyl-homocysteine + H+ + Sulfoquinovosyl-1-cis-vaccenoyl(cyclopropanated)-2-cis-vaccenoyl-sn-glycerol  (cytosol)
   Genes: smc02654
   Note: PROTEIN_ASSOCIATION:Cfa2;KEGG_RID:R03411;PROTEIN_CLASS:2.1.1.79;SUPPORT_LEVEL:Experimental;REFERENCES:Basconcillo et al 2009a

215. Sulfoquinovosyldiacylglycerol  biosynthesis (36:1) (rxnSL24)
   UDP-6-sulfoquinovose + 1-cis-vaccenoyl-2-steric-sn-glycerol ⇌ UDP + H+ + Sulfoquinovosyl-1-cis-vaccenoyl-steric-sn-glycerol  (cytosol)
   Genes: smc04081 and smc03963
   Note: PROTEIN_ASSOCIATION:(SqdD and SqdC);KEGG_RID:R06867;PROTEIN_CLASS:2.4.1.-;SUPPORT_LEVEL:Predicted;REFERENCES:;Prediction is based on sequence similarity and proximity to the SqdB gene known to be involved in sulfolipid biosynthesis (Weissenmayer et al 2000)

216. VLFCA transferase (rxnVLCFA52)
   kdo2-lipid iva + 3 Hydroxy C28 ACPXL → ACP + VLCFA KDO2 lipid A  (cytosol)
   Genes: smc04268
   Note: PROTEIN_ASSOCIATION:LpxXL;KEGG_RID:;PROTEIN_CLASS:2.3.1.-;SUPPORT_LEVEL:Experimental;REFERENCES:Ferguson et al 2005; This study

217. Glucose transferase to KDO2-lipid A (rxnLPS1)
   UDP-glucose + VLCFA KDO2 lipid A → UDP + Glucose VLCFA KDO2 lipid A  (cytosol)
   Genes: smc01219
   Note: PROTEIN_ASSOCIATION:LpsB;KEGG_RID:;PROTEIN_CLASS:;SUPPORT_LEVEL:Experimental but incomplete;REFERENCES:Clover et al 1989; Lagares et al 1992; Niehaus et al 1998; Lagares et al 2001; Campbell et al 2002; Campbell et al 2003; Kanipes et al 2003; This study;The structure of the core oligosaccharide of S. meliloti does not appear to have been characterized, but its composition has been (Campbell et al 2002).  However, there is evidence that the first sugar added is a glucose (Kanipes et al 2003) and that this is mediated by LpsB.  Therefore, there is one reaction adding glucose, and then another r

218. Addition of the rest of the core oligosaccharide to lipid A (rxnLPS2)
   2.35 UDP-glucose + 0.38 UDP-galactose + 0.53 GDP-mannose + 1.08 UDPglucuronate + 0.05 UDP-xylose + 2.12 UDPgalacturonate + 0.12 CMP-KDO + Glucose VLCFA KDO2 lipid A + 0.36 deoxyheptulosaric acid → 5.98 UDP + 0.53 GDP + 0.12 CMP + Lipid A + core oligosaccharide  (cytosol)
   Genes: smc01222 and smc01221 and smc01220 and smc01219
   Note: PROTEIN_ASSOCIATION:(LpsC and LpsD and LpsE and LpsB);KEGG_RID:;PROTEIN_CLASS:;SUPPORT_LEVEL:Experimental but incomplete;REFERENCES:Clover et al 1989; Lagares et al 1992; Niehaus et al 1998; Lagares et al 2001; Campbell et al 2002; Campbell et al 2003; Kanipes et al 2003; This study;The structure of the core oligosaccharide of S. meliloti does not appear to have been characterized, but its composition has been (Campbell et al 2002).  However, there is evidence that the first sugar added is a glucose (Kanipes et al 2003) and that this is mediated by LpsB.  Therefore, there is one reaction addin

219. Addition of the O-antigen to LPS (rxnLPS3)
   3 UDP-xylose + 3 UDPgalacturonate + 3 dTDP-rhamnose + Lipid A + core oligosaccharide → 6 UDP + 3 dTDP + Complete LPS  (cytosol)
   Genes: UnknownC
   Note: PROTEIN_ASSOCIATION:UnknownC;KEGG_RID:;PROTEIN_CLASS:;SUPPORT_LEVEL:;REFERENCES:;To the best of our knowledge, the genetics of O-antigen bisynthesis in S. meliloti has not been studied.  Indeed, Sharypova et al (2003) stated "Consequently, not a single gene was assigned to a function in O antigen biosynthesis."  Therefore, an unknown has been added for this reaction.

220. EPSI Glucosyltransferase 1 (rxnEPSS1)
   UDP-glucose + alpha-D-Galactosyl-diphosphoundecaprenol ⇌ UDP + EPSI intermediate - 1 galactose 1 glucose  (cytosol)
   Genes: smb20957
   Note: PROTEIN_ASSOCIATION:ExoA;KEGG_RID:;PROTEIN_CLASS:;SUPPORT_LEVEL:Experimental;REFERENCES:Reuber and Walker 1993; Long et al 1988; Becker et al 1993b; Finan et al 1985; Leigh et al 1985

221. EPSI Glucosyltransferase 2 (rxnEPSS2)
   UDP-glucose + EPSI intermediate - 1 galactose 1 glucose ⇌ UDP + EPSI intermediate - 1 galactose 2 glucose  (cytosol)
   Genes: smb20956
   Note: PROTEIN_ASSOCIATION:ExoL;KEGG_RID:;PROTEIN_CLASS:;SUPPORT_LEVEL:Experimental;REFERENCES:Reuber and Walker 1993; Becker et al 1993a; Long et al 1988

222. EPS1 Acetyltransferase (rxnEPSS3)
   Acetyl-CoA + EPSI intermediate - 1 galactose 2 glucose ⇌ CoA + EPSI intermediate - 1 galactose 2 glucose 1 acetyl  (cytosol)
   Genes: smb20943
   Note: PROTEIN_ASSOCIATION:ExoZ;KEGG_RID:;PROTEIN_CLASS:;SUPPORT_LEVEL:Experimental;REFERENCES:Buendia et al 1991; Reuber and Walker 1993

223. EPSI Glucosyltransferase 3 (rxnEPSS4)
   UDP-glucose + EPSI intermediate - 1 galactose 2 glucose 1 acetyl ⇌ UDP + EPSI intermediate - 1 galactose 3 glucose 1 acetyl  (cytosol)
   Genes: smb20958
   Note: PROTEIN_ASSOCIATION:ExoM;KEGG_RID:;PROTEIN_CLASS:;SUPPORT_LEVEL:Experimental;REFERENCES:Reuber and Walker 1993; Long et al 1988; Becker et al 1993b

224. EPSI Glucosyltransferase 4 (rxnEPSS5)
   UDP-glucose + EPSI intermediate - 1 galactose 3 glucose 1 acetyl ⇌ UDP + EPSI intermediate - 1 galactose 4 glucose 1 acetyl  (cytosol)
   Genes: smb20959
   Note: PROTEIN_ASSOCIATION:ExoO;KEGG_RID:;PROTEIN_CLASS:;SUPPORT_LEVEL:Experimental;REFERENCES:Reuber and Walker 1993; Becker et al 1993b

225. EPSI Glucosyltransferase 5 (rxnEPSS6)
   UDP-glucose + EPSI intermediate - 1 galactose 4 glucose 1 acetyl ⇌ UDP + EPSI intermediate - 1 galactose 5 glucose 1 acetyl  (cytosol)
   Genes: smb20948
   Note: PROTEIN_ASSOCIATION:ExoU;KEGG_RID:;PROTEIN_CLASS:;SUPPORT_LEVEL:Experimental;REFERENCES:Reuber and Walker 1993; Becker et al 1993c

226. EPSI Glucosyltransferase 6 (rxnEPSS7)
   UDP-glucose + EPSI intermediate - 1 galactose 5 glucose 1 acetyl ⇌ UDP + EPSI intermediate - 1 galactose 6 glucose 1 acetyl  (cytosol)
   Genes: smb21690
   Note: PROTEIN_ASSOCIATION:ExoW;KEGG_RID:;PROTEIN_CLASS:;SUPPORT_LEVEL:Experimental;REFERENCES:Reuber and Walker 1993; Becker et al 1993c

227. EPS1 Succinyltransferase 1 (rxnEPSS8)
   Succinyl-CoA + EPSI intermediate - 1 galactose 6 glucose 1 acetyl ⇌ CoA + EPSI intermediate - 1 galactose 6 glucose 1 acetyl 1 succinyl  (cytosol)
   Genes: smb20954
   Note: PROTEIN_ASSOCIATION:ExoH;KEGG_RID:;PROTEIN_CLASS:;SUPPORT_LEVEL:Experimental;REFERENCES:Long et al 1988; Becker et al 1993a; Leigh et al 1985

228. EPSI Glucosyltransferase 7 (rxnEPSS9)
   UDP-glucose + EPSI intermediate - 1 galactose 6 glucose 1 acetyl 1 succinyl ⇌ UDP + EPSI intermediate - 1 galactose 7 glucose 1 acetyl 1 succinyl  (cytosol)
   Genes: unknown gene
   Note: PROTEIN_ASSOCIATION:Unknown;KEGG_RID:;PROTEIN_CLASS:;SUPPORT_LEVEL:;REFERENCES:;To the best of our knowledge, the protein catalyzing this step remains unknown.

229. EPS1 Pyruvyltransferase (rxnEPSS10)
   H2O + Phosphoenolpyruvate + EPSI intermediate - 1 galactose 7 glucose 1 acetyl 1 succinyl ⇌ Phosphate + H+ + EPSI intermediate - 1 galactose 7 glucose 1 acetyl 1 succinyl 1 pyruvate  (cytosol)
   Genes: smb20949
   Note: PROTEIN_ASSOCIATION:ExoV;KEGG_RID:;PROTEIN_CLASS:;SUPPORT_LEVEL:Experimental;REFERENCES:Reuber and Walker 1993; Becker et al 1993c

230. Mannose-6-phosphate isomerase (rxn00559), EC 5.3.1.8
   D-mannose-6-phosphate ⇌ D-fructose-6-phosphate  (cytosol)
   Genes: smc03111
   Note: PROTEIN_ASSOCIATION:Pmi;KEGG_RID:R01819;PROTEIN_CLASS:5.3.1.8;SUPPORT_LEVEL:Experimental;REFERENCES:Schmidt et al 1992

231. D-fructose 6-phosphotransferase (rxn00547), EC 2.7.1.1, 2.7.1.4
   ATP + D-Fructose ⇌ ADP + D-fructose-6-phosphate  (cytosol)
   Genes: smc02164
   Note: PROTEIN_ASSOCIATION:Frk;KEGG_RID:R00760;PROTEIN_CLASS:2.7.1.1;SUPPORT_LEVEL:Experimental;REFERENCES:This study

232. Glycolate oxidase (rxn08657)
   NAD + Glycolate ⇌ NADH + Glyoxalate + H+  (cytosol)
   Genes: smc00832 and smc00833 and smc00926
   Note: PROTEIN_ASSOCIATION:(GlcD and GlcE and GlcF);KEGG_RID:R00717;PROTEIN_CLASS:1.1.1.29;SUPPORT_LEVEL:Predicted;REFERENCES:;This reaction was added to remove the glycolaldehyde product of the rxn02504 reaction.  None of these genes appeared essential in this TnSeq data, likely due to other fates of the glycolate/glycolaldehyde, such as excretion.

233. Phosphomethylpyrimidine synthase (rxn09997)
   H2O + AIR ⇌ 0.5 O2 + Phosphate + 2 H+ + Glycolaldehyde + Toxopyrimidine  (cytosol)
   Genes: smb20615
   Note: PROTEIN_ASSOCIATION:ThiC;KEGG_RID:R03472;PROTEIN_CLASS:4.1.99.17;SUPPORT_LEVEL:Experimental;REFERENCES:Finan et al 1986; Pobigaylo et al 2008;The inclusion of thiamine in the medium during this TnSeq study meant that this reaction was non-essential.

234. Thiazole synthase (rxnTHIZsyn)
   ATP + L-Cysteine + 1-deoxy-D-xylulose5-phosphate + Iminoglycine → H2O + PPi + AMP + L-Alanine + 4-Methyl-5--2-phosphoethyl-thiazole  (cytosol)
   Genes: smc00529 and UnknownC and smb23463 and smb20617
   Note: PROTEIN_ASSOCIATION:(NifS and Unknown and ThiS and ThiG);KEGG_RID:;PROTEIN_CLASS:;SUPPORT_LEVEL:Predicted;REFERENCES:;The ThiG protein forms the product of this reaction by combining the products of the ThiO and Dxs reactions above with a sulfur atom from cysteine which is transferred through a system possibly involving NifS, a protein not yet identified in S. meliloti (ThiI in E. coli) and ThiS.  The inclusion of thiamine in the medium during this TnSeq study meant that this reaction was non-essential.

235. Heme A synthase (rxn12825)
   H2O + hemeO → 4 H+ + hemeA  (cytosol)
   Genes: smc01800
   Note: PROTEIN_ASSOCIATION:CtaA;KEGG_RID:R07412;PROTEIN_CLASS:1.3.-.-;SUPPORT_LEVEL:Experimental;REFERENCES:This study;In this TnSeq data, mutation of ctaA appeared to result in slow growth but appeared non essential, possibly suggesting Heme A is not absolutely essential for growth.

236. Threonine phosphate synthase (rxn01609)
   ATP + L-Threonine ⇌ ADP + L-Threonine phosphate  (cytosol)
   Genes: UnknownC
   Note: PROTEIN_ASSOCIATION:UnknownC;KEGG_RID:R06531;PROTEIN_CLASS:2.7.1.177;SUPPORT_LEVEL:;REFERENCES:;The enzyme performing this reaction in S. meliloti has not been identified to the best of our knowledge

237. 5,6-dimethylbenzimidazole synthase (rxnBluB)
   O2 + FMNH2 → H2O + D-Erythrose4-phosphate + Dimethylbenzimidazole  (cytosol)
   Genes: smc00166
   Note: PROTEIN_ASSOCIATION:BluB;KEGG_RID:R09083;PROTEIN_CLASS:1.13.11.79;SUPPORT_LEVEL:Experimental;REFERENCES:Campbell et al 2006; Taga et al 2007;While bluB has previously been shown to be essential for this reaction, we note that bluB did not appear to be essential in this TnSeq data in either strain - perhaps the product of the reaction is excreted by the bluB+ cells of the population, thereby complementing the bluB- phenotype of the small percentage of the population that would have been bluB mutants.

238. Precorrin-3B synthase (rxn11545)
   0.5 O2 + Precorrin 3A ⇌ Precorrin 3B  (cytosol)
   Genes: smc03193
   Note: PROTEIN_ASSOCIATION:CobG;KEGG_RID:R05217;PROTEIN_CLASS:1.14.13.83;SUPPORT_LEVEL:Experimental;REFERENCES:This study

239. MECDPDH (rxn05293)
   NADH + H+ + 2-C-methyl-D-erythritol2-4-cyclodiphosphate → H2O + NAD + 1-Hydroxy-2-methyl-2-butenyl 4-diphosphate  (cytosol)
   Genes: smc03888
   Note: PROTEIN_ASSOCIATION:IspG;KEGG_RID:;PROTEIN_CLASS:1.17.7.3;SUPPORT_LEVEL:Experimental;REFERENCES:This study

240. Octaprenyl-diphosphate synthase (rxnUB1)
   5 Isopentenyldiphosphate + Farnesyldiphosphate ⇌ 5 PPi + Farnesylfarnesylgeraniol  (cytosol)
   Genes: smc00860
   Note: PROTEIN_ASSOCIATION:IspB;KEGG_RID:R09248;PROTEIN_CLASS:2.5.1.90;SUPPORT_LEVEL:Experimental;REFERENCES:Seo et al 2010; This study

241. 2-octaprenyl-6-methoxyphenol hydroxylase (rxn12224)
   O2 + 2-Octaprenyl-6-methoxyphenol → H2O + 2-Octaprenyl-6-methoxy-1,4-benzoquinone  (cytosol)
   Genes: smc03804
   Note: PROTEIN_ASSOCIATION:UbiH;KEGG_RID:R04989;PROTEIN_CLASS:1.14.13.-;SUPPORT_LEVEL:Experimental but incomplete;REFERENCES:This study;S. meliloti encodes two proteins that show homology to UbiH proteins, which are encoded by smc03804 and smc00316, but no apparent UbiF ortholog.  UbiH and UbiF proteins are similar to each other.  We therefore suggest that one of the UbiH orthologs in S. meliloti functions as UbiH and the other as UbiF.  We have annotated the protein encoded by smc03804 as UbiH as it shows more similarity to this protein class, and the protein encoded by smc00316 as UbiF.  Also, muta

242. FADH2 dependent ubiquinone reduction (rxnFADH2)
   FADH2 + Ubiquinone-8 → FAD + Ubiquinol-8  (cytosol)
   Note: PROTEIN_ASSOCIATION:;KEGG_RID:;PROTEIN_CLASS:;SUPPORT_LEVEL:;REFERENCES:;This reaction has been added without any GPRs for the transfer of electrons from FADH2, produced by succinate dehydrogenase or glycerol-3-phosphate dehydrogenase, to ubiquinone, which is normally done by the corresponding enzyme that reduces the FADH2.

243. adenylate kinase (Inorganic triphosphate) (rxn10052)
   AMP + H+ + Triphosphate ⇌ ADP + PPi  (cytosol)
   Genes: smc01288
   Note: PROTEIN_ASSOCIATION:Adk;KEGG_RID:;PROTEIN_CLASS:2.7.4.3;SUPPORT_LEVEL:Experimental;REFERENCES:This study

244. acetyl-CoA carboxylase / biotin carboxylase reaction 1 (rxn06672), EC 6.3.4.14
   ATP + H2CO3 + Holo-[carboxylase] ⇌ ADP + Phosphate + H+ + Carboxybiotin-carboxyl-carrier protein  (cytosol)
   Genes: smc01345 and smc01344
   Note: PROTEIN_ASSOCIATION:(AccC and AccB);KEGG_RID:R04385;PROTEIN_CLASS:6.3.4.14;SUPPORT_LEVEL:Experimental;REFERENCES:Nogales et al 2010; Cowie et al 2006; This study

245. acetyl-CoA carboxylase / biotin carboxylase reaction 2 (rxn06673), EC 6.4.1.2
   Acetyl-CoA + Carboxybiotin-carboxyl-carrier protein → Malonyl-CoA + Holo-[carboxylase]  (cytosol)
   Genes: smc02764 and smc00690
   Note: PROTEIN_ASSOCIATION:(AccD and AccA);KEGG_RID:R04386;PROTEIN_CLASS:6.4.1.2;SUPPORT_LEVEL:Experimental;REFERENCES:Nogales et al 2010; This study